AGORA2 Pseudomonas aeruginosa PAO579: Selenoamino acid metabolism
Organism: Pseudomonas aeruginosa PAO579
5 reactions and 10 genes.
Reactions are grouped by the subsystem they have in other AGORA2 strains.

1. Cystathionine Gamma-Lyase, EC 4.4.1.1
   Water + selenomethionine ⇌ 2-Oxobutanoate + Methaneselenol + Ammonium  (cytoplasm)
   Genes: 1191475.3.422.peg

2. Se-Adenosylselenohomocysteine Hydrolase, EC 3.3.1.1
   Water + Se-Adenosylselenohomocysteine → Adenosine + Selenohomocysteine  (cytoplasm)
   Genes: A161_RS47175 or A161_RS36880 or A161_RS43190

3. Selanocystathionine Beta-Synthase, EC 4.2.1.22
   Selenohomocysteine + L-serine → Water + Selenocystathionine  (cytoplasm)
   Genes: WP_003100955.1 or A161_RS30455

4. Selenophosphate Synthase, EC 2.7.9.3
   ATP + Water + Selenide → AMP + hydrogenphosphate + Selenophosphate  (cytoplasm)
   Genes: A161_RS36700 or WP_003113365.1 or WP_003085081.1

5. selenocysteine synthase, EC 2.9.1.1
   Selenophosphate + L-Seryl-tRNA(Sec) → proton + hydrogenphosphate + L-Selenocysteinyl-tRNA(Sec)  (cytoplasm)
   Genes: WP_003105021.1

Genes: 1191475.3.422.peg, A161_RS47175, A161_RS36880, A161_RS43190, WP_003105021.1, WP_003100955.1, A161_RS30455, A161_RS36700, WP_003113365.1, WP_003085081.1